One subsystem of 471189.9 (emmamglass/ProbioticsAndWomensHealth), a genome-scale metabolic model of Gordonibacter pamelaeae: 46 reactions and 49 genes.
The model file names no subsystems; reactions are grouped by the subsystem or pathway that their identifiers have in BiGG, VMH, KEGG or MetaCyc, so a group may be only a fragment of its pathway.
The model names genes by KEGG entries, such as gpa:GPA_01800. These are probably homologs, not this organism's own genes.

1. ATP:cobinamide Cobeta-adenosyltransferase, EC 2.5.1.17
   Cobinamide + ATP <-> Triphosphate + Adenosyl cobinamide  (cytosol)
   Genes: gpa:GPA_01800 or gpa:GPA_32860

2. ATP:cob(I)yrinic acid-a,c-diamide Cobeta-adenosyltransferase, EC 2.5.1.17
   Cob(I)yrinate diamide + ATP <-> Adenosyl cobyrinate diamide + Triphosphate  (cytosol)
   Genes: gpa:GPA_01800 or gpa:GPA_32860

3. Atp:Cob(I)Alamin Co-Beta-Adenosyltransferase, EC 2.5.1.17
   Cbl + ATP <-> Calomide + Triphosphate  (cytosol)
   Genes: gpa:GPA_01800 or gpa:GPA_32860

4. Cobs, EC 2.7.8.26
   alpha-Ribazole + Adenosylcobinamide-GDP <-> H+ + GMP + Calomide  (cytosol)
   Genes: caer:CSV91_02685

5. adenosylcobyric acid synthase (glutamine-hydrolysing), EC 6.3.5.10
   4 H2O + 4 ATP + 4 L-Glutamine + Adenosyl cobyrinate diamide <-> Adenosylcobyric acid + 4 ADP + 4 Phosphate + 4 L-Glutamate + 4 H+  (cytosol)
   Genes: caer:CSV91_02705

6. Cobyrinate:L-Glutamine Amido-Ligase (Adp-Forming), EC 6.3.5.11
   Cobyrinate + 2 H2O + 2 ATP + 2 L-Glutamine <-> Cob(II)yrinate diamide + 2 ADP + 2 Phosphate + 2 L-Glutamate + 2 H+  (cytosol)
   Genes: cbac:JI75_04595 or caer:CSV91_02670

7. rxn06887, EC 6.3.5.9
   Hydrogenobyrinate + 2 H2O + 2 ATP + 2 L-Glutamine <-> Hydrogenobyrinate diamide + 2 ADP + 2 Phosphate + 2 L-Glutamate + 2 H+  (cytosol)
   Genes: cbac:JI75_04595 or caer:CSV91_02670

8. Adenosylcobinamide-Phosphate Synthase, EC 6.3.1.10
   ATP + (R)-1-Aminopropan-2-yl phosphate + Adenosylcobyric acid <-> ADP + Phosphate + H+ + Adenosyl cobinamide phosphate  (cytosol)
   Genes: thv:ADU37_CDS17790 or caer:CSV91_02695

9. rxn04413, EC 2.7.1.156
   GTP + Adenosyl cobinamide <-> Adenosyl cobinamide phosphate + GDP + H+  (cytosol)
   Genes: caer:CSV91_02680

10. Adenosyl cobinamide phosphate guanyltransferase, EC 2.7.7.62
   GTP + Adenosyl cobinamide phosphate <-> Adenosylcobinamide-GDP + PPi  (cytosol)
   Genes: caer:CSV91_02680

11. Adenosyl cobinamide kinase, EC 2.7.1.156
   Adenosyl cobinamide + ATP <-> Adenosyl cobinamide phosphate + ADP + H+  (cytosol)
   Genes: caer:CSV91_02680

12. adenosylcobyric acid:(R)-1-aminopropan-2-ol ligase (ADP-forming), EC 6.3.1.10
   1-Aminopropan-2-ol + ATP + Adenosylcobyric acid <-> ADP + Phosphate + H+ + Adenosyl cobinamide  (cytosol)
   Genes: thv:ADU37_CDS17790 or caer:CSV91_02695

13. L-threonine-O-3-phosphate carboxy-lyase, EC 4.1.1.81
   L-Threonine phosphate + H+ -> (R)-1-Aminopropan-2-yl phosphate + CO2  (cytosol)
   Genes: ele:Elen_1554 or caer:CSV91_02700

14. (S)-4-Amino-5-oxopentanoate 4,5-aminomutase, EC 5.4.3.8
   L-Glutamate1-semialdehyde <-> 5-Aminolevulinate  (cytosol)
   Genes: gpa:GPA_16640 or apre:CNX65_15855 or ami:Amir_3134

15. 5-Aminolevulinate hydro-lyase(adding 5-aminolevulinate and, EC 4.2.1.24
   2 5-Aminolevulinate -> 2 H2O + H+ + Porphobilinogen  (cytosol)
   Genes: gpa:GPA_16630

16. (4-[2-carboxyethyl]-3-[carboxymethyl]pyrrol-2-yl)methyltransferase (hydrolysing), EC 2.5.1.61, 4.3.1.8
   4 Porphobilinogen + H2O -> Hydroxymethylbilane + 4 NH3  (cytosol)
   Genes: ddl:Desdi_2318

17. Hydroxymethylbilane hydro-lyase(cyclizing), EC 4.2.1.75
   Hydroxymethylbilane <-> H2O + UroporphyrinogenIII  (cytosol)
   Genes: dai:Desaci_1932 or ial:IALB_0540

18. Uroporphyrinogen Iii Decarboxylase, EC 4.1.1.37
   UroporphyrinogenIII + 4 H+ -> 4 CO2 + CoproporphyrinogenIII  (cytosol)
   Genes: gpa:GPA_34130 or taz:TREAZ_2872

19. Coproporphyrinogen-Iii:S-Adenosyl-L-Methionine Oxidoreductase(Decarboxylating), EC 1.3.98.3, 1.3.99.22
   CoproporphyrinogenIII + 2 S-Adenosyl-L-methionine <-> ProtoporphyrinogenIX + 2 5'-Deoxyadenosine + 2 CO2 + 2 L-Methionine  (cytosol)
   Genes: ele:Elen_1649 or zdf:AN401_18655 or ccoh:SAMEA4530647_0698

20. protoporphyrinogen IX:menaquinone oxidoreductase, EC 1.3.5.3
   ProtoporphyrinogenIX + 3 mql7 <-> Protoporphyrin + 3 Menaquinol  (cytosol)
   Genes: pbd:PBOR_19385

21. Magnesium-protoporphyrin IX chelatase, EC 6.6.1.1
   Mg + Protoporphyrin + H2O + ATP <-> Mg-protoporphyrin IX + ADP + Phosphate + 3 H+  (cytosol)
   Genes: mka:MK0192 or mpi:Mpet_0638 or nno:NONO_c55210

22. FCLT, EC 4.99.1.1
   Protoporphyrin + Fe2+ <-> Heme + 2 H+  (cytosol)
   Genes: ele:Elen_1561

23. Heme O Biosynthesis, EC 2.5.1.-
   H2O + Heme + Farnesyldiphosphate <-> hemeO + PPi + H+  (cytosol)
   Genes: aeq:AEQU_2229

24. Coproporphyrinogen Iii Oxidase, EC 1.3.3.3
   O2 + 2 H+ + CoproporphyrinogenIII -> 2 H2O + 2 CO2 + ProtoporphyrinogenIX  (cytosol)
   Genes: marf:CJ739_1416

25. Uroporphyrinogen Methyltransferase, EC 2.1.1.107
   2 S-Adenosyl-L-methionine + UroporphyrinogenIII <-> 2 S-Adenosyl-homocysteine + H+ + Precorrin 2  (cytosol)
   Genes: dai:Desaci_1932

26. S-adenosyl-L-methionine:precorrin-4 C11 methyltransferase, EC 2.1.1.133
   Precorrin 4 + S-Adenosyl-L-methionine <-> Precorrin 5 + S-Adenosyl-homocysteine + H+  (cytosol)
   Genes: caer:CSV91_02640

27. Precorrin-4 C11-Methyltransferase, EC 2.1.1.133
   Cobalt-precorrin 4 + S-Adenosyl-L-methionine <-> Cobalt-precorrin 5 + S-Adenosyl-homocysteine  (cytosol)
   Genes: caer:CSV91_02640

28. S-Adenosyl-L-Methionine:Cobalt-Precorrin-5B (C1)-Methyltransferase, EC 2.1.1.195
   Cobalt-precorrin 5B + S-Adenosyl-L-methionine <-> Cobalt-precorrin 6 + S-Adenosyl-homocysteine + H+  (cytosol)
   Genes: fpr:FP2_02770 or fpa:FPR_29210 or caer:CSV91_02645 or pth:PTH_0951

29. S-Adenosyl-L-Methionine:1-Precorrin-6Y C5,15-Methyltransferase (C-12-Decarboxylating), EC 2.1.1.132
   Precorrin 6B + 2 S-Adenosyl-L-methionine <-> Precorrin 8 + CO2 + 2 S-Adenosyl-homocysteine + 2 H+  (cytosol)
   Genes: caer:CSV91_02665

30. S-Adenosyl-L-methionine:precorrin-3B C17-methyltransferase, EC 2.1.1.131
   Precorrin 3B + S-Adenosyl-L-methionine <-> Precorrin 4 + S-Adenosyl-homocysteine + 2 H+  (cytosol)
   Genes: gpa:GPA_01680

31. precorrin-3B C17-methyltransferase, EC 2.1.1.131
   Cobalt-precorrin 3 + S-Adenosyl-L-methionine <-> Cobalt-precorrin 4 + S-Adenosyl-homocysteine + H+  (cytosol)
   Genes: gpa:GPA_01680

32. S-Adenosyl-L-methionine:precorrin-4 C20-methyltransferase, EC 2.1.1.130
   Precorrin 2 + S-Adenosyl-L-methionine <-> Precorrin 3A + S-Adenosyl-homocysteine + H+  (cytosol)
   Genes: gpa:GPA_01660

33. S-adenosyl-L-methionine:cobalt-factor-II C20-methyltransferase, EC 2.1.1.151
   Cobalt-precorrin 2 + S-Adenosyl-L-methionine <-> Cobalt-factor III + S-Adenosyl-homocysteine + H+  (cytosol)
   Genes: gpa:GPA_01660

34. Precorrin 8X 11,12-methylmutase, EC 5.4.1.2, 5.4.99.61
   3 H+ + Precorrin 8 <-> Hydrogenobyrinate  (cytosol)
   Genes: gpa:GPA_01810

35. precorrin-6A reductase, EC 1.3.1.54
   NADPH + 2 H+ + Cobalt-precorrin 6 <-> Cobalt-precorrin 6B + NADP  (cytosol)
   Genes: caer:CSV91_02720

36. Cobalt-Precorrin5A Hydrolase, EC 3.7.1.12
   H2O + Cobalt-precorrin 5 <-> H+ + Acetaldehyde + Cobalt-precorrin 5B  (cytosol)
   Genes: gpa:GPA_01670

37. S-Adenosyl-L-methionine:uroporphyrin-III C-methyltransferase, EC 1.3.1.76
   NAD + Precorrin 2 <-> NADH + 2 H+ + Sirohydrochlorin  (cytosol)
   Genes: gpa:GPA_16730

38. Anaerobic Cobalt Chelatase, EC 4.99.1.3
   Co2+ + Sirohydrochlorin <-> 2 H+ + Cobalt-precorrin 2  (cytosol)
   Genes: gpa:GPA_01640 or kal:KALB_1452

39. Sirohydrochlorin Ferrochelatase, EC 4.99.1.4
   Sirohydrochlorin + Fe2+ <-> Siroheme + 2 H+  (cytosol)
   Genes: gpa:GPA_16730

40. Ferroxidase, Iron Ii:Oxygen Oxidoreductase, EC 1.16.3.1
   4 Fe2+ + O2 + 4 H+ <-> 4 fe3 + 2 H2O  (cytosol)
   Genes: bsol:FSW04_14200 or gpa:GPA_24810

41. Atp-Dependent Ferredoxin:Protochlorophyllide-A 7,8-Oxidoreductase, EC 1.18.-.-, 1.3.7.7
   Protochlorophyllide + H2O + ATP + H+ <-> Chlorophyllide + ADP + Phosphate  (cytosol)
   Genes: mza:B2G69_06060

42. RXN-10642, EC 4.1.1.37
   UroporphyrinogenI + 4 H+ -> CoproporphyrinogenI + 4 CO2  (cytosol)
   Genes: gpa:GPA_34130 or taz:TREAZ_2872

43. CobT, EC 2.4.2.21
   Dimethylbenzimidazole + Nicotinate ribonucleotide <-> alpha-Ribazole 5'-phosphate + H+ + Niacin  (cytosol)
   Genes: caer:CSV91_02675

44. alpha-ribazole 5-phosphate phosphatase, EC 3.1.3.73
   H2O + alpha-Ribazole 5'-phosphate -> alpha-Ribazole + Phosphate  (cytosol)
   Genes: gpa:GPA_01750

45. precorrin-8X methylmutase, EC 5.4.1.2, 5.4.99.60
   Cobalt-precorrin 8 <-> H+ + Cobyrinate  (cytosol)
   Genes: gpa:GPA_01810

46. precorrin-6Y:NADP+ oxidoreductase, EC 1.3.1.54
   NADP + Precorrin 6B <-> Precorrin 6A + NADPH + H+  (cytosol)
   Genes: caer:CSV91_02720

Subsystem: Porphyrin and chlorophyll metabolism